Valine, leucine, and isoleucine metabolism in an organism or community that the file does not name
Subsystem of bin_58_operams (gzampieri/coco_paper), a genome-scale metabolic model of an organism or community that the file does not name. It holds 9 reactions and 7 genes.
The model file names no subsystems; reactions are grouped by the subsystem or pathway that their identifiers have in BiGG, VMH, KEGG or MetaCyc, so a group may be only a fragment of its pathway.

- H+ + 2 Pyruvate => (S)-2-Acetolactate + CO2 in the cytosol. Acetolactate synthase (EC 2.2.1.6), encoded by bin_58_operams__88_1.
- 3-Carboxy-2-hydroxy-4-methylpentanoate + NAD+ => 3-Carboxy-4-methyl-2-oxopentanoate + H+ + NADH in the cytosol. 3-isopropylmalate dehydrogenase (EC 1.1.1.85), no gene assigned.
- 3-Carboxy-4-methyl-2-oxopentanoate + H+ => 4-Methyl-2-oxopentanoate + CO2 in the cytosol. 2-Oxo-4-methyl-3-carboxypentanoate decarboxylation (EC 1.1.1.85), spontaneous (no gene).
- H2O + L-Leucine + NAD+ <=> 4-Methyl-2-oxopentanoate + H+ + NADH + Ammonium in the cytosol. L leucine dehydrogenase (EC 1.4.1.9), encoded by bin_58_operams__14_8.
- 3-Carboxy-2-hydroxy-4-methylpentanoate <=> 2-Isopropylmaleate + H2O in the cytosol. 3-isopropylmalate dehydratase (EC 4.2.1.33), encoded by (bin_58_operams__27_16 and bin_58_operams__27_17) or (bin_58_operams__27_17 and bin_58_operams__2_8) or (bin_58_operams__27_17 and bin_58_operams__4_25).
- 2-Isopropylmaleate + H2O <=> 3-Carboxy-3-hydroxy-4-methylpentanoate in the cytosol. 2-isopropylmalate hydratase (EC 4.2.1.33), encoded by (bin_58_operams__27_16 and bin_58_operams__27_17) or (bin_58_operams__27_17 and bin_58_operams__2_8) or (bin_58_operams__27_17 and bin_58_operams__4_25).
- L-Threonine => 2-Oxobutanoate + Ammonium in the cytosol. L-threonine deaminase (EC 4.3.1.19), encoded by bin_58_operams__24_26.
- H2O + NAD+ + L-Valine <=> 3-Methyl-2-oxobutanoate + H+ + NADH + Ammonium in the cytosol. Valine dehydrogenase (EC 1.4.1.23, 1.4.1.9), encoded by bin_58_operams__14_8.
- 3-Methyl-2-oxobutanoate + Acetyl-CoA + H2O => 3-Carboxy-3-hydroxy-4-methylpentanoate + CoA + H+ in the cytosol. 2-isopropylmalate synthase (EC 2.3.3.13), no gene assigned.

Genes: bin_58_operams__88_1, bin_58_operams__27_16, bin_58_operams__27_17, bin_58_operams__2_8, bin_58_operams__4_25, bin_58_operams__14_8, bin_58_operams__24_26